AGORA2 Salmonella enterica subsp enterica serovar Agona str 59 F 08: genome-scale metabolic model of Salmonella enterica subsp enterica serovar Agona str 59 F 08 (version 2.01)
AGORA2 reconstructs the metabolism of human-associated microbes: drafts from KBase/ModelSEED refined with the DEMETER pipeline (Heinken et al. 2023, PMID 36658342).

The model has 2345 reactions, 2128 metabolites and 1431 genes. Metabolites by compartment: cytosol 1714, extracellular space 207, periplasm 207.

Subsystems (reactions, genes):
- Transport, periplasmatic: 432, 0
- Exchange/demand reaction: 225, 110
- Glycerophospholipid metabolism: 206, 68
- Fatty acid synthesis: 131, 11
- Nucleotide interconversion: 83, 67
- Xenobiotics metabolism: 45, 41
- Arginine and proline metabolism: 44, 67
- Cell wall biosynthesis: 38, 40
- Glycolysis/gluconeogenesis: 37, 64
- Vitamin B12 metabolism: 36, 30
- Valine, leucine, and isoleucine metabolism: 35, 39
- Pyruvate metabolism: 33, 64
- Reactions with no subsystem: 32, 22
- Pentose phosphate pathway: 30, 54
- Lipopolysaccharide biosynthesis: 30, 32
- Methionine and cysteine metabolism: 29, 37
- Fructose and mannose metabolism: 29, 59
- Pentose and glucuronate interconversions: 28, 52
- Folate metabolism: 28, 29
- Ubiquinone and other terpenoid-quinone biosynthesis: 24, 18
- Starch and sucrose metabolism: 24, 27
- Citric acid cycle: 23, 39
- Pyrimidine synthesis: 23, 21
- Lysine metabolism: 22, 24
- Flavonoid, isoflavonoid, and polyphenol metabolism: 22, 21
- Fatty acid oxidation: 21, 19
- Tyrosine metabolism: 20, 30
- Aminosugar metabolism: 20, 29
- Glycine, serine, alanine, and threonine metabolism: 20, 35
- NAD metabolism: 20, 30
- Biotin metabolism: 19, 13
- Histidine metabolism: 19, 27
- Terpenoid backbone biosynthesis: 19, 18
- Phenylalanine metabolism: 19, 30
- Miscellaneous: 18, 29
- Peptide metabolism: 18, 9
- Inositol phosphate metabolism: 17, 21
- Purine catabolism: 17, 23
- Propanoate metabolism: 16, 35
- Pyrimidine catabolism: 16, 21
- Tryptophan metabolism: 16, 26
- Vitamin B6 metabolism: 15, 22
- Vitamin B2 metabolism: 15, 18
- Thiamine metabolism: 15, 23
- CoA synthesis: 13, 12
- Glyoxylate and dicarboxylate metabolism: 13, 37
- Glutathione metabolism: 13, 24
- Purine synthesis: 13, 13
- Glutamate metabolism: 12, 18
- Sulfur metabolism: 12, 20
- Alanine and aspartate metabolism: 12, 19
- Drug metabolism: 11, 2
- Sphingolipid metabolism: 10, 7
- Galactose metabolism: 10, 21
- Ascorbate and aldarate metabolism: 9, 16
- Butanoate metabolism: 9, 10
- Aminobenzoate degradation: 9, 11
- Heme synthesis: 9, 11
- Beta-alanine metabolism: 8, 18
- Urea cycle: 8, 20
- N-glycan degradation: 8, 9
- Others: 7, 10
- Plant polysaccharide degradation: 6, 4
- Nucleotide sugar metabolism: 6, 14
- Unassigned: 6, 15
- Methane metabolism: 5, 6
- Cholesterol metabolism: 5, 6
- O-glycan degradation: 5, 4
- Nucleotide salvage pathway: 4, 6
- Phenylpropanoid biosynthesis: 4, 2
- Steroid metabolism: 4, 6
- Squalene and cholesterol synthesis: 4, 7
- Geraniol degradation: 4, 9
- Nitrogen metabolism: 4, 4
- Vitamin A metabolism: 4, 8
- Zeatin biosynthesis: 3, 3
- Fluorobenzoate degradation: 3, 1
- Tetrahydrobiopterin metabolism: 3, 2
- Primary amine metabolism: 3, 3
- Bile acid metabolism: 3, 2
- Fatty acid biosynthesis: 3, 2
- Taurine and hypotaurine metabolism: 3, 7
- Selenoamino acid metabolism: 3, 4
- ROS detoxification: 3, 9
- Toluene degradation: 2, 3
- Atrazine degradation: 2, 2
- Benzoate degradation: 2, 3
- Oxidative phosphorylation: 2, 4
- Biosynthesis of siderophore group nonribosomal peptides: 2, 3
- Nicotine degradation: 2, 3
- tRNA Charging: 2, 3
- Xylene degradation: 2, 2
- Histone phosphorylation: 2, 5
- Limonene and pinene degradation: 2, 3
- Naphthalene degradation: 2, 2
- CoA catabolism: 2, 3
- Isoquinoline alkaloid biosynthesis: 2, 2
- Carbon fixation pathways in prokaryotes: 1, 4
- alpha-Linolenic acid metabolism: 1, 1
- Glycine, serine and threonine metabolism: 1, 1
- Phosphonate and phosphinate metabolism: 1, 1
- Transport, extracellular: 1, 0
- C5-branched dibasic acid metabolism: 1, 2
- Inorganic ion metabolism: 1, 1
- Arachidonic acid metabolism: 1, 2
- D-Arginine and D-ornithine metabolism: 1, 2
- Oxalate metabolism: 1, 2
- Cyanoamino acid metabolism: 1, 3
- Aminophosphonate metabolism: 1, 2
- Lipoate metabolism: 1, 2
- Phosphatidylinositol phosphate metabolism: 1, 1
- Carbon fixation in photosynthetic organisms: 1, 1
- Bile acid synthesis: 1, 5